One subsystem of modelJoint_HS_ALL_c400 (opencobra/cobratoolbox), a genome-scale metabolic model of Bacteroides thetaiotaomicron VPI-5482: 3 reactions and 3 genes.

reaction | equation | compartment | EC | gene rule | PMID
thiol peroxidase | ECh2o2 + ECtrdrd => 2 ECh2o + ECtrdox | cytosol | - | b1324 | -
thiol peroxidase | ESh2o2 + EStrdrd => 2 ESh2o + EStrdox | cytosol | - | ECs4772 | -
thiol peroxidase | EEh2o2 + EEtrdrd => 2 EEh2o + EEtrdox | cytosol | - | Z2452 | -

Genes: b1324, ECs4772, Z2452

Subsystem: Oxidative phosphorylation